Aminosugar metabolism in Myroides odoratimimus CCUG 10230
Subsystem of AGORA2 Myroides odoratimimus CCUG 10230, a genome-scale metabolic model of Myroides odoratimimus CCUG 10230, version 2.01. It holds 10 reactions and 8 genes.
Reactions are grouped by the subsystem they have in other AGORA2 strains.

1. Hexosaminidase (AHEXASE3), EC 3.2.1.52
   N,N-diacetylchitobiose + H2O <-> 2 N-acetyl-D-glucosamine  (cytoplasm)
   Genes: HMPREF9712_RS07650

2. UDP-N-Acetylglucosamine Diphosphorylase (UAGDP), EC 2.7.7.23
   N-Acetyl-D-glucosamine 1-phosphate + H+ + UTP -> Diphosphate + UDP-N-acetyl-alpha-D-glucosamine(2-)  (cytoplasm)

3. UDP-N-acetylglucosamine 2-epimerase (UAG2E), EC 5.1.3.14
   UDP-N-acetyl-alpha-D-glucosamine(2-) <-> UDP-N-acetyl-D-mannosamine  (cytoplasm)
   Genes: HMPREF9712_RS10980

4. beta-1,4-N-acetylmannosaminyltransferase (UACMAMAT), EC 2.4.1.187
   UDP-N-acetyl-D-mannosamine + Undecaprenyl diphospho N-acetyl-glucosamine <-> N-Acetyl-beta-D-mannosaminyl-1,4-N-acetyl-D- glucosaminyldiphosphoundecaprenol + H+ + UDP  (cytoplasm)
   Genes: HMPREF9712_RS00270

5. UDP-N-acetyl-D-glucosamine 2-epimerase (Hydrolysis) (UAG2EMA), EC 3.2.1.183, 5.1.3.14, 5.1.3.7
   H2O + UDP-N-acetyl-alpha-D-glucosamine(2-) <-> N-acetyl-D-mannosamine + H+ + UDP  (cytoplasm)
   Genes: HMPREF9712_RS10980

6. UDP-N-Acetylglucosamine 4-Epimerase (UAG4E), EC 5.1.3.7
   UDP-N-acetyl-alpha-D-glucosamine(2-) <-> UDP-N-acetyl-D-galactosamine(2-)  (cytoplasm)
   Genes: HMPREF9712_RS07505

7. UDP-N-acetylglucosamine acyltransferase (UAGAAT), EC 2.3.1.129
   (R)-3-Hydroxytetradecanoyl-[acyl-carrier protein] + UDP-N-acetyl-alpha-D-glucosamine(2-) <-> acyl carrier protein + UDP-3-O-(3-hydroxytetradecanoyl)-N-acetylglucosamine  (cytoplasm)
   Genes: HMPREF9712_RS08940

8. UDP-N-acetylglucosamine 1-carboxyvinyltransferase (EC 2.5.1.7) (UAGCVT_r)
   Phosphoenolpyruvate + UDP-N-acetyl-alpha-D-glucosamine(2-) <-> phosphate + UDP-N-acetyl-3-O-(1-carboxyvinyl)-D-glucosamine  (cytoplasm)
   Genes: HMPREF9712_RS04755

9. Glucosamine-6-Phosphate Deaminase (G6PDA), EC 3.5.99.6
   D-Glucosamine 6-phosphate + H2O -> D-Fructose 6-phosphate + Ammonium  (cytoplasm)
   Genes: HMPREF9712_RS10535

10. Glutamine-Fructose-6-Phosphate Transaminase (GF6PTA), EC 2.6.1.16
   D-Fructose 6-phosphate + L-glutamine -> D-Glucosamine 6-phosphate + L-glutamate  (cytoplasm)
   Genes: HMPREF9712_RS01260